Sialic Acid Metabolism in Rhodopseudomonas palustris CGA009
Subsystem of Rhodopseudomonas palustris CGA009 SEED model (ModelSEED/ProjectNotebooks), a genome-scale metabolic model of Rhodopseudomonas palustris CGA009. It holds 3 reactions and 3 genes.

reaction | equation | compartment | EC | gene rule | PMID
rxn03638: Acetyl-CoA:D-glucosamine-1-phosphate N-acetyltransferase | Acetyl-CoA + D-Glucosamine1-phosphate => CoA + H+ + N-Acetyl-D-glucosamine1-phosphate | cytosol | 2.3.1.157 | peg.2644 | -
rxn00293: UTP:N-acetyl-alpha-D-glucosamine-1-phosphate uridylyltransferase | UTP + N-Acetyl-D-glucosamine1-phosphate <=> PPi + UDP-N-acetylglucosamine | cytosol | 2.7.7.23 | peg.2644 | -
rxn01485: D-Glucosamine 1-phosphate 1,6-phosphomutase | D-Glucosamine1-phosphate <=> D-Glucosamine phosphate | cytosol | 5.4.2.10 | peg.3303 or peg.4297 | -